Transport, extracellular in Mus musculus (part 31 of 34)
Subsystem of Mus musculus (SchroederLabWSU/ecMMU1868-TPS), a genome-scale metabolic model of Mus musculus. It holds 6163 reactions and 291 genes.

5586. Transport of ProCys, Extracellular (reversible) (PROCYSt_REV_EXP_2)
   H+ [cytoplasm] + Prolyl-Cysteine [cytoplasm] -> H+ [extracellular] + Prolyl-Cysteine [extracellular]
   Genes: Slc15a2

5587. D-proline reversible transport via proton symport (PRODt2r)
   H+ [extracellular] + D-Proline [extracellular] -> H+ [cytoplasm] + D-Proline [cytoplasm]
   Genes: Slc36a1

5588. D-proline reversible transport via proton symport (reversible) (PRODt2r_REV)
   H+ [cytoplasm] + D-Proline [cytoplasm] -> H+ [extracellular] + D-Proline [extracellular]
   Genes: Slc36a1

5589. D-proline transport, extracellular (reversible) (PRO_Dtde_REV)
   D-Proline [extracellular] -> D-Proline [cytoplasm]

5590. D-proline transport, extracellular (PRO_Dtde)
   D-Proline [cytoplasm] -> D-Proline [extracellular]

5591. Transport of ProGlnPro, Extracellular (PROGLNPROt_EXP_1)
   H+ [extracellular] + Prolyl-Glutaminyl-Proline [extracellular] -> H+ [cytoplasm] + Prolyl-Glutaminyl-Proline [cytoplasm]
   Genes: Slc15a1

5592. Transport of ProGlnPro, Extracellular (reversible) (PROGLNPROt_REV_EXP_1)
   H+ [cytoplasm] + Prolyl-Glutaminyl-Proline [cytoplasm] -> H+ [extracellular] + Prolyl-Glutaminyl-Proline [extracellular]
   Genes: Slc15a1

5593. Transport of ProGlnPro, Extracellular (PROGLNPROt_EXP_2)
   H+ [extracellular] + Prolyl-Glutaminyl-Proline [extracellular] -> H+ [cytoplasm] + Prolyl-Glutaminyl-Proline [cytoplasm]
   Genes: Slc15a2

5594. Transport of ProGlnPro, Extracellular (reversible) (PROGLNPROt_REV_EXP_2)
   H+ [cytoplasm] + Prolyl-Glutaminyl-Proline [cytoplasm] -> H+ [extracellular] + Prolyl-Glutaminyl-Proline [extracellular]
   Genes: Slc15a2

5595. Transport of ProGluLys, Extracellular (PROGLULYSt_EXP_1)
   H+ [extracellular] + Prolyl-Glutamatsyl-Lysine [extracellular] -> H+ [cytoplasm] + Prolyl-Glutamatsyl-Lysine [cytoplasm]
   Genes: Slc15a1

5596. Transport of ProGluLys, Extracellular (reversible) (PROGLULYSt_REV_EXP_1)
   H+ [cytoplasm] + Prolyl-Glutamatsyl-Lysine [cytoplasm] -> H+ [extracellular] + Prolyl-Glutamatsyl-Lysine [extracellular]
   Genes: Slc15a1

5597. Transport of ProGluLys, Extracellular (PROGLULYSt_EXP_2)
   H+ [extracellular] + Prolyl-Glutamatsyl-Lysine [extracellular] -> H+ [cytoplasm] + Prolyl-Glutamatsyl-Lysine [cytoplasm]
   Genes: Slc15a2

5598. Transport of ProGluLys, Extracellular (reversible) (PROGLULYSt_REV_EXP_2)
   H+ [cytoplasm] + Prolyl-Glutamatsyl-Lysine [cytoplasm] -> H+ [extracellular] + Prolyl-Glutamatsyl-Lysine [extracellular]
   Genes: Slc15a2

5599. Transport of ProHistyr, Extracellular (PROHISTYRt_EXP_1)
   H+ [extracellular] + Prolyl-Histidyl-Tyrosine [extracellular] -> H+ [cytoplasm] + Prolyl-Histidyl-Tyrosine [cytoplasm]
   Genes: Slc15a1

5600. Transport of ProHistyr, Extracellular (reversible) (PROHISTYRt_REV_EXP_1)
   H+ [cytoplasm] + Prolyl-Histidyl-Tyrosine [cytoplasm] -> H+ [extracellular] + Prolyl-Histidyl-Tyrosine [extracellular]
   Genes: Slc15a1

5601. Transport of ProHistyr, Extracellular (PROHISTYRt_EXP_2)
   H+ [extracellular] + Prolyl-Histidyl-Tyrosine [extracellular] -> H+ [cytoplasm] + Prolyl-Histidyl-Tyrosine [cytoplasm]
   Genes: Slc15a2

5602. Transport of ProHistyr, Extracellular (reversible) (PROHISTYRt_REV_EXP_2)
   H+ [cytoplasm] + Prolyl-Histidyl-Tyrosine [cytoplasm] -> H+ [extracellular] + Prolyl-Histidyl-Tyrosine [extracellular]
   Genes: Slc15a2

5603. Transport of ProHis, Extracellular (PROHISt_EXP_1)
   H+ [extracellular] + Prolyl-Histidine [extracellular] -> H+ [cytoplasm] + Prolyl-Histidine [cytoplasm]
   Genes: Slc15a1

5604. Transport of ProHis, Extracellular (reversible) (PROHISt_REV_EXP_1)
   H+ [cytoplasm] + Prolyl-Histidine [cytoplasm] -> H+ [extracellular] + Prolyl-Histidine [extracellular]
   Genes: Slc15a1

5605. Transport of ProHis, Extracellular (PROHISt_EXP_2)
   H+ [extracellular] + Prolyl-Histidine [extracellular] -> H+ [cytoplasm] + Prolyl-Histidine [cytoplasm]
   Genes: Slc15a2

5606. Transport of ProHis, Extracellular (reversible) (PROHISt_REV_EXP_2)
   H+ [cytoplasm] + Prolyl-Histidine [cytoplasm] -> H+ [extracellular] + Prolyl-Histidine [extracellular]
   Genes: Slc15a2

5607. Transport of ProLeuArg, Extracellular (PROLEUARGt_EXP_1)
   H+ [extracellular] + Prolyl-Leucyl-Arginine [extracellular] -> H+ [cytoplasm] + Prolyl-Leucyl-Arginine [cytoplasm]
   Genes: Slc15a1

5608. Transport of ProLeuArg, Extracellular (reversible) (PROLEUARGt_REV_EXP_1)
   H+ [cytoplasm] + Prolyl-Leucyl-Arginine [cytoplasm] -> H+ [extracellular] + Prolyl-Leucyl-Arginine [extracellular]
   Genes: Slc15a1

5609. Transport of ProLeuArg, Extracellular (PROLEUARGt_EXP_2)
   H+ [extracellular] + Prolyl-Leucyl-Arginine [extracellular] -> H+ [cytoplasm] + Prolyl-Leucyl-Arginine [cytoplasm]
   Genes: Slc15a2

5610. Transport of ProLeuArg, Extracellular (reversible) (PROLEUARGt_REV_EXP_2)
   H+ [cytoplasm] + Prolyl-Leucyl-Arginine [cytoplasm] -> H+ [extracellular] + Prolyl-Leucyl-Arginine [extracellular]
   Genes: Slc15a2

5611. Transport of ProLysPro, Extracellular (PROLYSPROt_EXP_1)
   H+ [extracellular] + Prolyl-Lysyl-Proline [extracellular] -> H+ [cytoplasm] + Prolyl-Lysyl-Proline [cytoplasm]
   Genes: Slc15a1

5612. Transport of ProLysPro, Extracellular (reversible) (PROLYSPROt_REV_EXP_1)
   H+ [cytoplasm] + Prolyl-Lysyl-Proline [cytoplasm] -> H+ [extracellular] + Prolyl-Lysyl-Proline [extracellular]
   Genes: Slc15a1

5613. Transport of ProLysPro, Extracellular (PROLYSPROt_EXP_2)
   H+ [extracellular] + Prolyl-Lysyl-Proline [extracellular] -> H+ [cytoplasm] + Prolyl-Lysyl-Proline [cytoplasm]
   Genes: Slc15a2

5614. Transport of ProLysPro, Extracellular (reversible) (PROLYSPROt_REV_EXP_2)
   H+ [cytoplasm] + Prolyl-Lysyl-Proline [cytoplasm] -> H+ [extracellular] + Prolyl-Lysyl-Proline [extracellular]
   Genes: Slc15a2

5615. Transport of ProPhe, Extracellular (PROPHEt_EXP_1)
   H+ [extracellular] + Prolyl-Phenylalanine [extracellular] -> H+ [cytoplasm] + Prolyl-Phenylalanine [cytoplasm]
   Genes: Slc15a1

5616. Transport of ProPhe, Extracellular (reversible) (PROPHEt_REV_EXP_1)
   H+ [cytoplasm] + Prolyl-Phenylalanine [cytoplasm] -> H+ [extracellular] + Prolyl-Phenylalanine [extracellular]
   Genes: Slc15a1

5617. Transport of ProPhe, Extracellular (PROPHEt_EXP_2)
   H+ [extracellular] + Prolyl-Phenylalanine [extracellular] -> H+ [cytoplasm] + Prolyl-Phenylalanine [cytoplasm]
   Genes: Slc15a2

5618. Transport of ProPhe, Extracellular (reversible) (PROPHEt_REV_EXP_2)
   H+ [cytoplasm] + Prolyl-Phenylalanine [cytoplasm] -> H+ [extracellular] + Prolyl-Phenylalanine [extracellular]
   Genes: Slc15a2

5619. Transport of ProProArg, Extracellular (PROPROARGt_EXP_1)
   H+ [extracellular] + Prolyl-Prolyl-Arginine [extracellular] -> H+ [cytoplasm] + Prolyl-Prolyl-Arginine [cytoplasm]
   Genes: Slc15a1

5620. Transport of ProProArg, Extracellular (reversible) (PROPROARGt_REV_EXP_1)
   H+ [cytoplasm] + Prolyl-Prolyl-Arginine [cytoplasm] -> H+ [extracellular] + Prolyl-Prolyl-Arginine [extracellular]
   Genes: Slc15a1

5621. Transport of ProProArg, Extracellular (PROPROARGt_EXP_2)
   H+ [extracellular] + Prolyl-Prolyl-Arginine [extracellular] -> H+ [cytoplasm] + Prolyl-Prolyl-Arginine [cytoplasm]
   Genes: Slc15a2

5622. Transport of ProProArg, Extracellular (reversible) (PROPROARGt_REV_EXP_2)
   H+ [cytoplasm] + Prolyl-Prolyl-Arginine [cytoplasm] -> H+ [extracellular] + Prolyl-Prolyl-Arginine [extracellular]
   Genes: Slc15a2

5623. Transport of ProProPro, Extracellular (PROPROPROt_EXP_1)
   H+ [extracellular] + Prolyl-Prolyl-Proline [extracellular] -> H+ [cytoplasm] + Prolyl-Prolyl-Proline [cytoplasm]
   Genes: Slc15a1

5624. Transport of ProProPro, Extracellular (reversible) (PROPROPROt_REV_EXP_1)
   H+ [cytoplasm] + Prolyl-Prolyl-Proline [cytoplasm] -> H+ [extracellular] + Prolyl-Prolyl-Proline [extracellular]
   Genes: Slc15a1

5625. Transport of ProProPro, Extracellular (PROPROPROt_EXP_2)
   H+ [extracellular] + Prolyl-Prolyl-Proline [extracellular] -> H+ [cytoplasm] + Prolyl-Prolyl-Proline [cytoplasm]
   Genes: Slc15a2

5626. Transport of ProProPro, Extracellular (reversible) (PROPROPROt_REV_EXP_2)
   H+ [cytoplasm] + Prolyl-Prolyl-Proline [cytoplasm] -> H+ [extracellular] + Prolyl-Prolyl-Proline [extracellular]
   Genes: Slc15a2

5627. Transport of ProTrpLys, Extracellular (PROTRPLYSt_EXP_1)
   H+ [extracellular] + Prolyl-Tryptophanyl-Lysine [extracellular] -> H+ [cytoplasm] + Prolyl-Tryptophanyl-Lysine [cytoplasm]
   Genes: Slc15a1

5628. Transport of ProTrpLys, Extracellular (reversible) (PROTRPLYSt_REV_EXP_1)
   H+ [cytoplasm] + Prolyl-Tryptophanyl-Lysine [cytoplasm] -> H+ [extracellular] + Prolyl-Tryptophanyl-Lysine [extracellular]
   Genes: Slc15a1

5629. Transport of ProTrpLys, Extracellular (PROTRPLYSt_EXP_2)
   H+ [extracellular] + Prolyl-Tryptophanyl-Lysine [extracellular] -> H+ [cytoplasm] + Prolyl-Tryptophanyl-Lysine [cytoplasm]
   Genes: Slc15a2

5630. Transport of ProTrpLys, Extracellular (reversible) (PROTRPLYSt_REV_EXP_2)
   H+ [cytoplasm] + Prolyl-Tryptophanyl-Lysine [cytoplasm] -> H+ [extracellular] + Prolyl-Tryptophanyl-Lysine [extracellular]
   Genes: Slc15a2

5631. Transport of ProTrpThr, Extracellular (PROTRPTHRt_EXP_1)
   H+ [extracellular] + Prolyl-Tryptophanyl-Threonine [extracellular] -> H+ [cytoplasm] + Prolyl-Tryptophanyl-Threonine [cytoplasm]
   Genes: Slc15a1

5632. Transport of ProTrpThr, Extracellular (reversible) (PROTRPTHRt_REV_EXP_1)
   H+ [cytoplasm] + Prolyl-Tryptophanyl-Threonine [cytoplasm] -> H+ [extracellular] + Prolyl-Tryptophanyl-Threonine [extracellular]
   Genes: Slc15a1

5633. Transport of ProTrpThr, Extracellular (PROTRPTHRt_EXP_2)
   H+ [extracellular] + Prolyl-Tryptophanyl-Threonine [extracellular] -> H+ [cytoplasm] + Prolyl-Tryptophanyl-Threonine [cytoplasm]
   Genes: Slc15a2

5634. Transport of ProTrpThr, Extracellular (reversible) (PROTRPTHRt_REV_EXP_2)
   H+ [cytoplasm] + Prolyl-Tryptophanyl-Threonine [cytoplasm] -> H+ [extracellular] + Prolyl-Tryptophanyl-Threonine [extracellular]
   Genes: Slc15a2

5635. Transport of ProValGln, Extracellular (PROVALGLNt_EXP_1)
   H+ [extracellular] + Prolyl-Valyl-Glutamine [extracellular] -> H+ [cytoplasm] + Prolyl-Valyl-Glutamine [cytoplasm]
   Genes: Slc15a1

5636. Transport of ProValGln, Extracellular (reversible) (PROVALGLNt_REV_EXP_1)
   H+ [cytoplasm] + Prolyl-Valyl-Glutamine [cytoplasm] -> H+ [extracellular] + Prolyl-Valyl-Glutamine [extracellular]
   Genes: Slc15a1

5637. Transport of ProValGln, Extracellular (PROVALGLNt_EXP_2)
   H+ [extracellular] + Prolyl-Valyl-Glutamine [extracellular] -> H+ [cytoplasm] + Prolyl-Valyl-Glutamine [cytoplasm]
   Genes: Slc15a2

5638. Transport of ProValGln, Extracellular (reversible) (PROVALGLNt_REV_EXP_2)
   H+ [cytoplasm] + Prolyl-Valyl-Glutamine [cytoplasm] -> H+ [extracellular] + Prolyl-Valyl-Glutamine [extracellular]
   Genes: Slc15a2

5639. Transport of O-Phospho-L-Serine, Diffusion (PSERtr)
   O-Phospho-L-Serine [cytoplasm] -> O-Phospho-L-Serine [extracellular]

5640. Transport of O-Phospho-L-Serine, Diffusion (reversible) (PSERtr_REV)
   O-Phospho-L-Serine [extracellular] -> O-Phospho-L-Serine [cytoplasm]

5641. Phosphatidylserine flippase (PSFLIP_EXP_1)
   ATP [cytoplasm] + H2O [cytoplasm] + Phosphatidylserine [extracellular] -> ADP [cytoplasm] + H+ [cytoplasm] + Orthophosphate [cytoplasm] + Phosphatidylserine [cytoplasm]
   Genes: Atp8a1

5642. Phosphatidylserine Transport by ABCa1 (PSHSABCtc)
   ATP [cytoplasm] + H2O [cytoplasm] + Phosphatidylserine [cytoplasm] -> ADP [cytoplasm] + H+ [cytoplasm] + Orthophosphate [cytoplasm] + Phosphatidylserine [extracellular]
   Genes: Abca1

5643. Phosphatidylserine flippase (PSFLIP_EXP_2)
   ATP [cytoplasm] + H2O [cytoplasm] + Phosphatidylserine [extracellular] -> ADP [cytoplasm] + H+ [cytoplasm] + Orthophosphate [cytoplasm] + Phosphatidylserine [cytoplasm]
   Genes: Atp10a

5644. Transport of Phosphatidylserine (reversible) (PSt3_REV)
   Phosphatidylserine [cytoplasm] -> Phosphatidylserine [extracellular]

5645. Transport of Phosphatidylserine (PSt3)
   Phosphatidylserine [extracellular] -> Phosphatidylserine [cytoplasm]

5646. Pyridoxamine transport via diffusion (PYDAMtr)
   Pyridoxamine [extracellular] -> Pyridoxamine [cytoplasm]

5647. Pyridoxamine transport via diffusion (reversible) (PYDAMtr_REV)
   Pyridoxamine [cytoplasm] -> Pyridoxamine [extracellular]

5648. Pyridoxine transport via diffusion (PYDXNtr)
   Pyridoxine [extracellular] -> Pyridoxine [cytoplasm]

5649. Pyridoxine transport via diffusion (reversible) (PYDXNtr_REV)
   Pyridoxine [cytoplasm] -> Pyridoxine [extracellular]

5650. Pyridoxal transport via diffusion (PYDXtr)
   Pyridoxal [extracellular] -> Pyridoxal [cytoplasm]

5651. Pyridoxal transport via diffusion (reversible) (PYDXtr_REV)
   Pyridoxal [cytoplasm] -> Pyridoxal [extracellular]

5652. Transport of 1-Tridecanoylglycerophosphoethanolamine (C13:0 Pe) (Pe13_HSABCt_EXP_1)
   ATP [cytoplasm] + H2O [cytoplasm] + 1-Tridecanoylglycerophosphoethanolamine (C13:0 Pe) [cytoplasm] -> ADP [cytoplasm] + H+ [cytoplasm] + 1-Tridecanoylglycerophosphoethanolamine (C13:0 Pe) [extracellular] + Orthophosphate [cytoplasm]
   Genes: Atp11a

5653. Transport of 1-Tridecanoylglycerophosphoethanolamine (C13:0 Pe), Vescicular (Pe13_HSt1e)
   1-Tridecanoylglycerophosphoethanolamine (C13:0 Pe) [extracellular] -> 1-Tridecanoylglycerophosphoethanolamine (C13:0 Pe) [cytoplasm]

5654. Transport of 1-Tridecanoylglycerophosphoethanolamine (C13:0 Pe) (Pe13_HSABCt_EXP_2)
   ATP [cytoplasm] + H2O [cytoplasm] + 1-Tridecanoylglycerophosphoethanolamine (C13:0 Pe) [cytoplasm] -> ADP [cytoplasm] + H+ [cytoplasm] + 1-Tridecanoylglycerophosphoethanolamine (C13:0 Pe) [extracellular] + Orthophosphate [cytoplasm]
   Genes: Atp11c

5655. Vitamin Transport by ABCa4 (RETABCtc)
   ATP [cytoplasm] + H2O [cytoplasm] + Retinal [extracellular] -> ADP [cytoplasm] + H+ [cytoplasm] + Orthophosphate [cytoplasm] + Retinal [cytoplasm]
   Genes: Abca4

5656. Transport of Retinal (RETINALt)
   Retinal [cytoplasm] -> Retinal [extracellular]

5657. Transport of Retinal (reversible) (RETINALt_REV)
   Retinal [extracellular] -> Retinal [cytoplasm]

5658. D-ribose transport via diffusion (RIBt)
   D-Ribose [extracellular] -> D-Ribose [cytoplasm]

5659. D-ribose transport via diffusion (reversible) (RIBt_REV)
   D-Ribose [cytoplasm] -> D-Ribose [extracellular]

5660. Ribose transport in via proton symporter (RIBt2)
   H+ [extracellular] + D-Ribose [extracellular] -> H+ [cytoplasm] + D-Ribose [cytoplasm]

5661. Uptake of Rtotal2 by enterocytes (RTOTAL2FATPc)
   R Total 2 Position [extracellular] + ATP [cytoplasm] + CoA [cytoplasm] -> R Total 2 Coenzyme A [cytoplasm] + AMP [cytoplasm] + Diphosphate [cytoplasm]
   Genes: Slc27a4

5662. RTOTAL2 transport (RTOTAL2t)
   R Total 2 Position [extracellular] -> R Total 2 Position [cytoplasm]

5663. RTOTAL2 transport (reversible) (RTOTAL2t_REV)
   R Total 2 Position [cytoplasm] -> R Total 2 Position [extracellular]

5664. De-Fuc Form of Pa6 (W/O Peptide Linkage) Transport, Lysosome to Extracellular (S2L2N2M2Mt)
   De-Fuc Form Of Pa6 (Wo Peptide Linkage) [extracellular] -> De-Fuc Form Of Pa6 (Wo Peptide Linkage) [cytoplasm]

5665. De-Fuc Form of Pa6 (W/O Peptide Linkage) Transport, Lysosome to Extracellular (reversible) (S2L2N2M2Mt_REV)
   De-Fuc Form Of Pa6 (Wo Peptide Linkage) [cytoplasm] -> De-Fuc Form Of Pa6 (Wo Peptide Linkage) [extracellular]

5666. Transport of L-Saccharopinate, Extracellular (SACCRP_Ltm)
   L-Saccharopinate [cytoplasm] -> L-Saccharopinate [extracellular]

5667. Transport of L-Saccharopinate, Extracellular (reversible) (SACCRP_Ltm_REV)
   L-Saccharopinate [extracellular] -> L-Saccharopinate [cytoplasm]

5668. Transport of Sebacic Acid by Diffusion (SEBACIDtd)
   Sebacicacid [cytoplasm] -> Sebacicacid [extracellular]

5669. Transport of Sebacic Acid by Diffusion (reversible) (SEBACIDtd_REV)
   Sebacicacid [extracellular] -> Sebacicacid [cytoplasm]

5670. Assumed Passive Diffusion into Extracellular Space (SELMETHt2e)
   Selenomethionine [extracellular] -> Selenomethionine [cytoplasm]

5671. Assumed Passive Diffusion into Extracellular Space (reversible) (SELMETHt2e_REV)
   Selenomethionine [cytoplasm] -> Selenomethionine [extracellular]

5672. Transport in via Sodium Symport into Extracellular Space (SELMETHte_EXP_1)
   Sodium [extracellular] + Selenomethionine [extracellular] -> Sodium [cytoplasm] + Selenomethionine [cytoplasm]
   Genes: Slc38a1

5673. Transport in via Sodium Symport into Extracellular Space (SELMETHte_EXP_2)
   Sodium [extracellular] + Selenomethionine [extracellular] -> Sodium [cytoplasm] + Selenomethionine [cytoplasm]
   Genes: Slc6a14

5674. Transport in via Sodium Symport into Extracellular Space (SELMETHte_EXP_3)
   Sodium [extracellular] + Selenomethionine [extracellular] -> Sodium [cytoplasm] + Selenomethionine [cytoplasm]
   Genes: Slc38a2

5675. Transport in via Sodium Symport into Extracellular Space (SELMETHte_EXP_4)
   Sodium [extracellular] + Selenomethionine [extracellular] -> Sodium [cytoplasm] + Selenomethionine [cytoplasm]
   Genes: Slc22a5

5676. Transport in via Sodium Symport into Extracellular Space (SELMETHte_EXP_5)
   Sodium [extracellular] + Selenomethionine [extracellular] -> Sodium [cytoplasm] + Selenomethionine [cytoplasm]
   Genes: Slc6a19 and Cltrn

5677. Transport in via Sodium Symport into Extracellular Space (SELMETHte_EXP_6)
   Sodium [extracellular] + Selenomethionine [extracellular] -> Sodium [cytoplasm] + Selenomethionine [cytoplasm]
   Genes: Slc6a19 and Ace2

5678. Transport of SerArgAla, Extracellular (SERARGALAt_EXP_1)
   H+ [extracellular] + Seryl-Arginyl-Alanine [extracellular] -> H+ [cytoplasm] + Seryl-Arginyl-Alanine [cytoplasm]
   Genes: Slc15a1

5679. Transport of SerArgAla, Extracellular (reversible) (SERARGALAt_REV_EXP_1)
   H+ [cytoplasm] + Seryl-Arginyl-Alanine [cytoplasm] -> H+ [extracellular] + Seryl-Arginyl-Alanine [extracellular]
   Genes: Slc15a1

5680. Transport of SerArgAla, Extracellular (SERARGALAt_EXP_2)
   H+ [extracellular] + Seryl-Arginyl-Alanine [extracellular] -> H+ [cytoplasm] + Seryl-Arginyl-Alanine [cytoplasm]
   Genes: Slc15a2

5681. Transport of SerArgAla, Extracellular (reversible) (SERARGALAt_REV_EXP_2)
   H+ [cytoplasm] + Seryl-Arginyl-Alanine [cytoplasm] -> H+ [extracellular] + Seryl-Arginyl-Alanine [extracellular]
   Genes: Slc15a2

5682. Transport of SerArgTrp, Extracellular (SERARGTRPt_EXP_1)
   H+ [extracellular] + Seryl-Arginyl-Tryptophan [extracellular] -> H+ [cytoplasm] + Seryl-Arginyl-Tryptophan [cytoplasm]
   Genes: Slc15a1

5683. Transport of SerArgTrp, Extracellular (reversible) (SERARGTRPt_REV_EXP_1)
   H+ [cytoplasm] + Seryl-Arginyl-Tryptophan [cytoplasm] -> H+ [extracellular] + Seryl-Arginyl-Tryptophan [extracellular]
   Genes: Slc15a1

5684. Transport of SerArgTrp, Extracellular (SERARGTRPt_EXP_2)
   H+ [extracellular] + Seryl-Arginyl-Tryptophan [extracellular] -> H+ [cytoplasm] + Seryl-Arginyl-Tryptophan [cytoplasm]
   Genes: Slc15a2

5685. Transport of SerArgTrp, Extracellular (reversible) (SERARGTRPt_REV_EXP_2)
   H+ [cytoplasm] + Seryl-Arginyl-Tryptophan [cytoplasm] -> H+ [extracellular] + Seryl-Arginyl-Tryptophan [extracellular]
   Genes: Slc15a2

5686. Transport of SerCysArg, Extracellular (SERCYSARGt_EXP_1)
   H+ [extracellular] + Seryl-Cysteinyl-Arginine [extracellular] -> H+ [cytoplasm] + Seryl-Cysteinyl-Arginine [cytoplasm]
   Genes: Slc15a1

5687. Transport of SerCysArg, Extracellular (reversible) (SERCYSARGt_REV_EXP_1)
   H+ [cytoplasm] + Seryl-Cysteinyl-Arginine [cytoplasm] -> H+ [extracellular] + Seryl-Cysteinyl-Arginine [extracellular]
   Genes: Slc15a1

5688. Transport of SerCysArg, Extracellular (SERCYSARGt_EXP_2)
   H+ [extracellular] + Seryl-Cysteinyl-Arginine [extracellular] -> H+ [cytoplasm] + Seryl-Cysteinyl-Arginine [cytoplasm]
   Genes: Slc15a2

5689. Transport of SerCysArg, Extracellular (reversible) (SERCYSARGt_REV_EXP_2)
   H+ [cytoplasm] + Seryl-Cysteinyl-Arginine [cytoplasm] -> H+ [extracellular] + Seryl-Cysteinyl-Arginine [extracellular]
   Genes: Slc15a2

5690. Transport of SerGlyGlu, Extracellular (SERGLYGLUt_EXP_1)
   H+ [extracellular] + Seryl-Glycyl-Glutamate [extracellular] -> H+ [cytoplasm] + Seryl-Glycyl-Glutamate [cytoplasm]
   Genes: Slc15a1

5691. Transport of SerGlyGlu, Extracellular (reversible) (SERGLYGLUt_REV_EXP_1)
   H+ [cytoplasm] + Seryl-Glycyl-Glutamate [cytoplasm] -> H+ [extracellular] + Seryl-Glycyl-Glutamate [extracellular]
   Genes: Slc15a1

5692. Transport of SerGlyGlu, Extracellular (SERGLYGLUt_EXP_2)
   H+ [extracellular] + Seryl-Glycyl-Glutamate [extracellular] -> H+ [cytoplasm] + Seryl-Glycyl-Glutamate [cytoplasm]
   Genes: Slc15a2

5693. Transport of SerGlyGlu, Extracellular (reversible) (SERGLYGLUt_REV_EXP_2)
   H+ [cytoplasm] + Seryl-Glycyl-Glutamate [cytoplasm] -> H+ [extracellular] + Seryl-Glycyl-Glutamate [extracellular]
   Genes: Slc15a2

5694. Transport of SerLysHis, Extracellular (SERLYSHISt_EXP_1)
   H+ [extracellular] + Seryl-Lysyl-Histidine [extracellular] -> H+ [cytoplasm] + Seryl-Lysyl-Histidine [cytoplasm]
   Genes: Slc15a1

5695. Transport of SerLysHis, Extracellular (reversible) (SERLYSHISt_REV_EXP_1)
   H+ [cytoplasm] + Seryl-Lysyl-Histidine [cytoplasm] -> H+ [extracellular] + Seryl-Lysyl-Histidine [extracellular]
   Genes: Slc15a1

5696. Transport of SerLysHis, Extracellular (SERLYSHISt_EXP_2)
   H+ [extracellular] + Seryl-Lysyl-Histidine [extracellular] -> H+ [cytoplasm] + Seryl-Lysyl-Histidine [cytoplasm]
   Genes: Slc15a2

5697. Transport of SerLysHis, Extracellular (reversible) (SERLYSHISt_REV_EXP_2)
   H+ [cytoplasm] + Seryl-Lysyl-Histidine [cytoplasm] -> H+ [extracellular] + Seryl-Lysyl-Histidine [extracellular]
   Genes: Slc15a2

5698. Transport of SerPheLys, Extracellular (SERPHELYSt_EXP_1)
   H+ [extracellular] + Seryl-Phenylalanyl-Lysine [extracellular] -> H+ [cytoplasm] + Seryl-Phenylalanyl-Lysine [cytoplasm]
   Genes: Slc15a1

5699. Transport of SerPheLys, Extracellular (reversible) (SERPHELYSt_REV_EXP_1)
   H+ [cytoplasm] + Seryl-Phenylalanyl-Lysine [cytoplasm] -> H+ [extracellular] + Seryl-Phenylalanyl-Lysine [extracellular]
   Genes: Slc15a1

5700. Transport of SerPheLys, Extracellular (SERPHELYSt_EXP_2)
   H+ [extracellular] + Seryl-Phenylalanyl-Lysine [extracellular] -> H+ [cytoplasm] + Seryl-Phenylalanyl-Lysine [cytoplasm]
   Genes: Slc15a2

5701. Transport of SerPheLys, Extracellular (reversible) (SERPHELYSt_REV_EXP_2)
   H+ [cytoplasm] + Seryl-Phenylalanyl-Lysine [cytoplasm] -> H+ [extracellular] + Seryl-Phenylalanyl-Lysine [extracellular]
   Genes: Slc15a2

5702. Transport of SerTrpHis, Extracellular (SERTRPHISt_EXP_1)
   H+ [extracellular] + Seryl-Tryptophanyl-Histidine [extracellular] -> H+ [cytoplasm] + Seryl-Tryptophanyl-Histidine [cytoplasm]
   Genes: Slc15a1

5703. Transport of SerTrpHis, Extracellular (reversible) (SERTRPHISt_REV_EXP_1)
   H+ [cytoplasm] + Seryl-Tryptophanyl-Histidine [cytoplasm] -> H+ [extracellular] + Seryl-Tryptophanyl-Histidine [extracellular]
   Genes: Slc15a1

5704. Transport of SerTrpHis, Extracellular (SERTRPHISt_EXP_2)
   H+ [extracellular] + Seryl-Tryptophanyl-Histidine [extracellular] -> H+ [cytoplasm] + Seryl-Tryptophanyl-Histidine [cytoplasm]
   Genes: Slc15a2

5705. Transport of SerTrpHis, Extracellular (reversible) (SERTRPHISt_REV_EXP_2)
   H+ [cytoplasm] + Seryl-Tryptophanyl-Histidine [cytoplasm] -> H+ [extracellular] + Seryl-Tryptophanyl-Histidine [extracellular]
   Genes: Slc15a2

5706. Exit of sulfocysteine into extra-cellular space (SFCYSe)
   S-Sulfo-L-Cysteine [cytoplasm] -> S-Sulfo-L-Cysteine [extracellular]

5707. Exit of sulfocysteine into extra-cellular space (reversible) (SFCYSe_REV)
   S-Sulfo-L-Cysteine [extracellular] -> S-Sulfo-L-Cysteine [cytoplasm]

5708. Sphingosylphosphorylcholine transport (diffusion) (SPC_HSt)
   Sphingosylphosphorylcholine [cytoplasm] -> Sphingosylphosphorylcholine [extracellular]

5709. Sphingosylphosphorylcholine transport (diffusion) (reversible) (SPC_HSt_REV)
   Sphingosylphosphorylcholine [extracellular] -> Sphingosylphosphorylcholine [cytoplasm]

5710. Sph1p transport (SPH1Pte)
   (2S,3R)-2-Azaniumyl-3-Hydroxyoctadecyl Phosphate [cytoplasm] -> (2S,3R)-2-Azaniumyl-3-Hydroxyoctadecyl Phosphate [extracellular]

5711. Sph1p transport (reversible) (SPH1Pte_REV)
   (2S,3R)-2-Azaniumyl-3-Hydroxyoctadecyl Phosphate [extracellular] -> (2S,3R)-2-Azaniumyl-3-Hydroxyoctadecyl Phosphate [cytoplasm]

5712. Passive Diffusion into Extracellular Space (SPHGNSte)
   Sphingosine [cytoplasm] -> Sphingosine [extracellular]

5713. Passive Diffusion into Extracellular Space (reversible) (SPHGNSte_REV)
   Sphingosine [extracellular] -> Sphingosine [cytoplasm]

5714. Passive Diffusion into Extracellular Space (SPHGNte)
   Sphinganine [extracellular] -> Sphinganine [cytoplasm]

5715. Passive Diffusion into Extracellular Space (reversible) (SPHGNte_REV)
   Sphinganine [cytoplasm] -> Sphinganine [extracellular]

5716. Export Mediated by ATP Binding Cassette (ABC) Transporters (SPHS1Pt2e_EXP_1)
   ATP [cytoplasm] + H2O [cytoplasm] + Sphingosine 1-Phosphate [cytoplasm] -> ADP [cytoplasm] + H+ [cytoplasm] + Orthophosphate [cytoplasm] + Sphingosine 1-Phosphate [extracellular]
   Genes: Abcc1

5717. Sphingosine-1-phosphate transport (reversible) (SPHS1Pte_REV)
   Sphingosine 1-Phosphate [extracellular] -> Sphingosine 1-Phosphate [cytoplasm]

5718. Export Mediated by ATP Binding Cassette (ABC) Transporters (SPHS1Pt2e_EXP_2)
   ATP [cytoplasm] + H2O [cytoplasm] + Sphingosine 1-Phosphate [cytoplasm] -> ADP [cytoplasm] + H+ [cytoplasm] + Orthophosphate [cytoplasm] + Sphingosine 1-Phosphate [extracellular]
   Genes: Abca1

5719. Sphingosine-1-phosphate transport (SPHS1Pte)
   Sphingosine 1-Phosphate [cytoplasm] -> Sphingosine 1-Phosphate [extracellular]

5720. Spermidine excretion  cytosol to extracellular (SPMDtex2)
   Spermidine [cytoplasm] -> Spermidine [extracellular]

5721. Spermidine excretion  cytosol to extracellular (reversible) (SPMDtex2_REV)
   Spermidine [extracellular] -> Spermidine [cytoplasm]

5722. Spermine transport via proton antiport irreversible (SPRMt2i)
   H+ [cytoplasm] + Spermine [extracellular] -> H+ [extracellular] + Spermine [cytoplasm]

5723. Spermine transport via proton antiport irreversible (reversible) (SPRMt2i_REV)
   H+ [extracellular] + Spermine [cytoplasm] -> H+ [cytoplasm] + Spermine [extracellular]

5724. Absorption for spermine across the basolateral side (SPRMti)
   Spermine [extracellular] -> Spermine [cytoplasm]
   Genes: Slc22a1

5725. Absorption for spermine across the basolateral side (reversible) (SPRMti_REV)
   Spermine [cytoplasm] -> Spermine [extracellular]
   Genes: Slc22a1

5726. Transport of O-Octadecanoyl-R-Carnitine (STCRNte)
   Sodium [cytoplasm] + O-Octadecanoyl-R-Carnitine [cytoplasm] -> Sodium [extracellular] + O-Octadecanoyl-R-Carnitine [extracellular]
   Genes: Slc22a5

5727. Transport of O-Octadecanoyl-R-Carnitine (STCRNtr)
   O-Octadecanoyl-R-Carnitine [extracellular] -> O-Octadecanoyl-R-Carnitine [cytoplasm]

5728. Transport of O-Octadecanoyl-R-Carnitine (reversible) (STCRNtr_REV)
   O-Octadecanoyl-R-Carnitine [cytoplasm] -> O-Octadecanoyl-R-Carnitine [extracellular]

5729. Fatty acid transport via diffusion (STRDNCt)
   Stearidonic Acid C18:4, N-3 [extracellular] -> Stearidonic Acid C18:4, N-3 [cytoplasm]

5730. Fatty acid transport via diffusion (reversible) (STRDNCt_REV)
   Stearidonic Acid C18:4, N-3 [cytoplasm] -> Stearidonic Acid C18:4, N-3 [extracellular]

5731. ATP-binding Cassette (ABC) TCDB:3.A.1.211.1 (r1517)
   ATP [cytoplasm] + H2O [cytoplasm] + Stearidonic Acid C18:4, N-3 [cytoplasm] -> ADP [cytoplasm] + H+ [cytoplasm] + Orthophosphate [cytoplasm] + Stearidonic Acid C18:4, N-3 [extracellular]
   Genes: Abca1

5732. Transport of Suberic Acid by Diffusion (SUBEACtd)
   Suberic Acid [cytoplasm] -> Suberic Acid [extracellular]

5733. Transport of Suberic Acid by Diffusion (reversible) (SUBEACtd_REV)
   Suberic Acid [extracellular] -> Suberic Acid [cytoplasm]

5734. Transport of Succinic Semialdehyde, Extracellular Space (SUCSALte)
   Succinic Semialdehyde [cytoplasm] -> Succinic Semialdehyde [extracellular]

5735. Transport of Succinic Semialdehyde, Extracellular Space (reversible) (SUCSALte_REV)
   Succinic Semialdehyde [extracellular] -> Succinic Semialdehyde [cytoplasm]

5736. Triacylglycerol Transport (TAGt)
   Triglyceride [extracellular] -> Triglyceride [cytoplasm]

5737. Triacylglycerol Transport (reversible) (TAGt_REV)
   Triglyceride [cytoplasm] -> Triglyceride [extracellular]

5738. Xenobiotic transport (TAXOLte)
   Paclitaxel [extracellular] -> Paclitaxel [cytoplasm]

5739. Xenobiotic transport (reversible) (TAXOLte_REV)
   Paclitaxel [cytoplasm] -> Paclitaxel [extracellular]

5740. Taurocholic acid 3-sulfate ABC bile acid transporter (TCA3Sabc_EXP_1)
   ATP [cytoplasm] + H2O [cytoplasm] + Taurocholic acid 3-sulfate [cytoplasm] -> ADP [cytoplasm] + H+ [cytoplasm] + Orthophosphate [cytoplasm] + Taurocholic acid 3-sulfate [extracellular]
   Genes: Abcc3

5741. Taurocholic acid 3-sulfate ABC bile acid transporter (TCA3Sabc_EXP_2)
   ATP [cytoplasm] + H2O [cytoplasm] + Taurocholic acid 3-sulfate [cytoplasm] -> ADP [cytoplasm] + H+ [cytoplasm] + Orthophosphate [cytoplasm] + Taurocholic acid 3-sulfate [extracellular]
   Genes: Abcc4

5742. Taurocholic acid 3-sulfate ABC bile acid transporter (TCA3Sabc_EXP_3)
   ATP [cytoplasm] + H2O [cytoplasm] + Taurocholic acid 3-sulfate [cytoplasm] -> ADP [cytoplasm] + H+ [cytoplasm] + Orthophosphate [cytoplasm] + Taurocholic acid 3-sulfate [extracellular]
   Genes: Abcc2

5743. Taurocholic acid 3-sulfate ABC bile acid transporter (TCA3Sabc_EXP_4)
   ATP [cytoplasm] + H2O [cytoplasm] + Taurocholic acid 3-sulfate [cytoplasm] -> ADP [cytoplasm] + H+ [cytoplasm] + Orthophosphate [cytoplasm] + Taurocholic acid 3-sulfate [extracellular]
   Genes: Abcg2

5744. Taurochenodeoxycholic acid 3-sulfate ABC bile acid transporter (TCDCA3Sabc_EXP_1)
   ATP [cytoplasm] + H2O [cytoplasm] + Taurochenodeoxycholic acid 3-sulfate [cytoplasm] -> ADP [cytoplasm] + H+ [cytoplasm] + Orthophosphate [cytoplasm] + Taurochenodeoxycholic acid 3-sulfate [extracellular]
   Genes: Abcc3

5745. Taurochenodeoxycholic acid 3-sulfate ABC bile acid transporter (TCDCA3Sabc_EXP_2)
   ATP [cytoplasm] + H2O [cytoplasm] + Taurochenodeoxycholic acid 3-sulfate [cytoplasm] -> ADP [cytoplasm] + H+ [cytoplasm] + Orthophosphate [cytoplasm] + Taurochenodeoxycholic acid 3-sulfate [extracellular]
   Genes: Abcc4

5746. Taurochenodeoxycholic acid 3-sulfate ABC bile acid transporter (TCDCA3Sabc_EXP_3)
   ATP [cytoplasm] + H2O [cytoplasm] + Taurochenodeoxycholic acid 3-sulfate [cytoplasm] -> ADP [cytoplasm] + H+ [cytoplasm] + Orthophosphate [cytoplasm] + Taurochenodeoxycholic acid 3-sulfate [extracellular]
   Genes: Abcc2

5747. Taurochenodeoxycholic acid 3-sulfate ABC bile acid transporter (TCDCA3Sabc_EXP_4)
   ATP [cytoplasm] + H2O [cytoplasm] + Taurochenodeoxycholic acid 3-sulfate [cytoplasm] -> ADP [cytoplasm] + H+ [cytoplasm] + Orthophosphate [cytoplasm] + Taurochenodeoxycholic acid 3-sulfate [extracellular]
   Genes: Abcg2

5748. Taurodeoxycholic acid 3-sulfate ABC bile acid transporter (TDCA3Sabc_EXP_1)
   ATP [cytoplasm] + H2O [cytoplasm] + Taurodeoxycholic acid 3-sulfate [cytoplasm] -> ADP [cytoplasm] + H+ [cytoplasm] + Orthophosphate [cytoplasm] + Taurodeoxycholic acid 3-sulfate [extracellular]
   Genes: Abcc3

5749. Taurodeoxycholic acid 3-sulfate ABC bile acid transporter (TDCA3Sabc_EXP_2)
   ATP [cytoplasm] + H2O [cytoplasm] + Taurodeoxycholic acid 3-sulfate [cytoplasm] -> ADP [cytoplasm] + H+ [cytoplasm] + Orthophosphate [cytoplasm] + Taurodeoxycholic acid 3-sulfate [extracellular]
   Genes: Abcc4

5750. Taurodeoxycholic acid 3-sulfate ABC bile acid transporter (TDCA3Sabc_EXP_3)
   ATP [cytoplasm] + H2O [cytoplasm] + Taurodeoxycholic acid 3-sulfate [cytoplasm] -> ADP [cytoplasm] + H+ [cytoplasm] + Orthophosphate [cytoplasm] + Taurodeoxycholic acid 3-sulfate [extracellular]
   Genes: Abcc2

5751. Taurodeoxycholic acid 3-sulfate ABC bile acid transporter (TDCA3Sabc_EXP_4)
   ATP [cytoplasm] + H2O [cytoplasm] + Taurodeoxycholic acid 3-sulfate [cytoplasm] -> ADP [cytoplasm] + H+ [cytoplasm] + Orthophosphate [cytoplasm] + Taurodeoxycholic acid 3-sulfate [extracellular]
   Genes: Abcg2

5752. Transport of Cis-5, 8-Tetradecadienoic Acid, Active Transport (TETDECA511ACt)
   ATP [cytoplasm] + H2O [cytoplasm] + Cia-5,8, Tetradecadienoic Acid [cytoplasm] -> ADP [cytoplasm] + H+ [cytoplasm] + Orthophosphate [cytoplasm] + Cia-5,8, Tetradecadienoic Acid [extracellular]

5753. Transport of Cis-5, 8-Tetradecadienoic Acid, Diffusion (reversible) (TETDECA511ACtd_REV)
   Cia-5,8, Tetradecadienoic Acid [extracellular] -> Cia-5,8, Tetradecadienoic Acid [cytoplasm]

5754. Transport of Cis-5, 8-Tetradecadienoic Acid, Diffusion (TETDECA511ACtd)
   Cia-5,8, Tetradecadienoic Acid [cytoplasm] -> Cia-5,8, Tetradecadienoic Acid [extracellular]

5755. Transport of 5,6,7,8-Tetrahydrobiopterin (THBPTt)
   5,6,7,8-Tetrahydrobiopterin [cytoplasm] -> 5,6,7,8-Tetrahydrobiopterin [extracellular]

5756. Transport of 5,6,7,8-Tetrahydrobiopterin (reversible) (THBPTt_REV)
   5,6,7,8-Tetrahydrobiopterin [extracellular] -> 5,6,7,8-Tetrahydrobiopterin [cytoplasm]

5757. Transport of 3Alpha, 7Alpha, 12Alpha-Trihydroxy-5Beta-Cholestanoate, Active Transport (THCHOLSTOICATP_EXP_1)
   ATP [cytoplasm] + H2O [cytoplasm] + 3Alpha,7Alpha,12Alpha-Trihydroxy-5Beta-Cholestanoate [cytoplasm] -> ADP [cytoplasm] + H+ [cytoplasm] + Orthophosphate [cytoplasm] + 3Alpha,7Alpha,12Alpha-Trihydroxy-5Beta-Cholestanoate [extracellular]
   Genes: Abcb11

5758. Transport of 3Alpha, 7Alpha, 12Alpha-Trihydroxy-5Beta-Cholestanoate, Sodium Symport (reversible) (THCHOLSTOICt_REV)
   Sodium [extracellular] + 3Alpha,7Alpha,12Alpha-Trihydroxy-5Beta-Cholestanoate [extracellular] -> Sodium [cytoplasm] + 3Alpha,7Alpha,12Alpha-Trihydroxy-5Beta-Cholestanoate [cytoplasm]
   Genes: Slc10a1

5759. Transport of 3Alpha, 7Alpha, 12Alpha-Trihydroxy-5Beta-Cholestanoate, Active Transport (THCHOLSTOICATP_EXP_2)
   ATP [cytoplasm] + H2O [cytoplasm] + 3Alpha,7Alpha,12Alpha-Trihydroxy-5Beta-Cholestanoate [cytoplasm] -> ADP [cytoplasm] + H+ [cytoplasm] + Orthophosphate [cytoplasm] + 3Alpha,7Alpha,12Alpha-Trihydroxy-5Beta-Cholestanoate [extracellular]
   Genes: Abcc3

5760. Transport of 3Alpha, 7Alpha, 12Alpha-Trihydroxy-5Beta-Cholestanoate, Sodium Symport (THCHOLSTOICt)
   Sodium [cytoplasm] + 3Alpha,7Alpha,12Alpha-Trihydroxy-5Beta-Cholestanoate [cytoplasm] -> Sodium [extracellular] + 3Alpha,7Alpha,12Alpha-Trihydroxy-5Beta-Cholestanoate [extracellular]
   Genes: Slc10a1

5761. Tetrahydrofolate Transport via Anion Antiport (THFt2_1)
   H2O [cytoplasm] + 5,6,7,8-Tetrahydrofolate [extracellular] -> H2O [extracellular] + 5,6,7,8-Tetrahydrofolate [cytoplasm]
   Genes: Slc19a1

5762. Tetrahydrofolate Transport via Anion Antiport (reversible) (THFt2_1_REV)
   H2O [extracellular] + 5,6,7,8-Tetrahydrofolate [cytoplasm] -> H2O [cytoplasm] + 5,6,7,8-Tetrahydrofolate [extracellular]
   Genes: Slc19a1

5763. Thiamine exit from the neterocytes (THMATPe)
   ATP [cytoplasm] + H2O [cytoplasm] + Thiamin [cytoplasm] -> ADP [cytoplasm] + H+ [cytoplasm] + Orthophosphate [cytoplasm] + Thiamin [extracellular]

5764. Thiamine transport in via proton  antiport (THMt3_EXP_1)
   H+ [cytoplasm] + Thiamin [extracellular] -> H+ [extracellular] + Thiamin [cytoplasm]
   Genes: Slc19a3

5765. Thiamine transport in via proton  antiport (reversible) (THMt3_REV_EXP_1)
   H+ [extracellular] + Thiamin [cytoplasm] -> H+ [cytoplasm] + Thiamin [extracellular]
   Genes: Slc19a3

5766. Thiamine transport in via proton  antiport (THMt3_EXP_2)
   H+ [cytoplasm] + Thiamin [extracellular] -> H+ [extracellular] + Thiamin [cytoplasm]
   Genes: Slc19a2

5767. Thiamine transport in via proton  antiport (reversible) (THMt3_REV_EXP_2)
   H+ [extracellular] + Thiamin [cytoplasm] -> H+ [cytoplasm] + Thiamin [extracellular]
   Genes: Slc19a2

5768. Thiamine transprot (passive - red blood cell) (THMtrbc)
   Thiamin [extracellular] -> Thiamin [cytoplasm]

5769. Thiamine transprot (passive - red blood cell) (reversible) (THMtrbc_REV)
   Thiamin [cytoplasm] -> Thiamin [extracellular]

5770. Thymidine transport in via proton symport (THMDt2)
   H+ [extracellular] + Thymidine [extracellular] -> H+ [cytoplasm] + Thymidine [cytoplasm]
   Genes: Slc28a3

5771. Thymidine transport in via proton symport (reversible) (THMDt2_REV)
   H+ [cytoplasm] + Thymidine [cytoplasm] -> H+ [extracellular] + Thymidine [extracellular]
   Genes: Slc28a3

5772. Thymidine transport in via sodium symport (THMDt4_EXP_1)
   Sodium [extracellular] + Thymidine [extracellular] -> Sodium [cytoplasm] + Thymidine [cytoplasm]
   Genes: Slc28a1

5773. Thymidine transport in via sodium symport (THMDt4_EXP_2)
   Sodium [extracellular] + Thymidine [extracellular] -> Sodium [cytoplasm] + Thymidine [cytoplasm]
   Genes: Slc28a3

5774. Thymidine transport (1:2 Na/Thymd cotransport) (THMDt5)
   2 Sodium [extracellular] + Thymidine [extracellular] -> 2 Sodium [cytoplasm] + Thymidine [cytoplasm]
   Genes: Slc28a3

5775. Thymd transport (THYMDt1_EXP_1)
   Thymidine [extracellular] -> Thymidine [cytoplasm]
   Genes: Slc29a2

5776. Thymd transport (THYMDt1_EXP_2)
   Thymidine [extracellular] -> Thymidine [cytoplasm]
   Genes: Slc29a1

5777. Thiamine Monophosphate Transport in via Anion Antiport (THMMPt4_1)
   H2O [cytoplasm] + Thiamin Monophosphate [extracellular] -> H2O [extracellular] + Thiamin Monophosphate [cytoplasm]
   Genes: Slc19a1

5778. Thiamine Monophosphate Transport in via Anion Antiport (reversible) (THMMPt4_1_REV)
   H2O [extracellular] + Thiamin Monophosphate [cytoplasm] -> H2O [cytoplasm] + Thiamin Monophosphate [extracellular]
   Genes: Slc19a1

5779. Thiamine monophosphate transport (passive - red blood cell) (THMMPtrbc)
   Thiamin Monophosphate [extracellular] -> Thiamin Monophosphate [cytoplasm]

5780. Thiamine monophosphate transport (passive - red blood cell) (reversible) (THMMPtrbc_REV)
   Thiamin Monophosphate [cytoplasm] -> Thiamin Monophosphate [extracellular]